One subsystem of 1167628.4 (emmamglass/ProbioticsAndWomensHealth), a genome-scale metabolic model of Actinomyces massiliensis 4401292: 23 reactions and 24 genes.
The model file names no subsystems; reactions are grouped by the subsystem or pathway that their identifiers have in BiGG, VMH, KEGG or MetaCyc, so a group may be only a fragment of its pathway.
Gene identifiers with a prefix, such as non:NOS3756_29940, appear to be sequence matches in KEGG and can belong to other species.

reaction | equation | compartment | EC | gene rule | PMID
L-erythro-4-Hydroxyglutamate:2-oxoglutarate aminotransferase | (2S,4R)-2-amino-4-hydroxypentanedioate + 2-Oxoglutarate ⇌ (2R)-2-hydroxy-4-oxopentanedioate + L-Glutamate | cytosol | 2.6.1.1, 2.6.1.23 | non:NOS3756_29940 or avc:NCTC10951_02870 | -
2-N-acetyl-L-ornithine:L-glutamate N-acetyltransferase | N-Acetylornithine + L-Glutamate ⇌ Ornithine + N-Acetyl-L-glutamate | cytosol | 2.3.1.35 | ard:AXF14_09445 | -
Carbamoyl-phosphate:L-ornithine carbamoyltransferase | Ornithine + Carbamoylphosphate → Phosphate + H+ + Citrulline | cytosol | 2.1.3.3 | avc:NCTC10951_00766 or acto:C3V41_07180 | -
L-Arginine:4-Aminobutanoate Amidinotransferase | GABA + L-Arginine ⇌ 4-Guanidinobutanoate + Ornithine | cytosol | 2.1.4.1 | avc:NCTC10951_00764 | -
L-Ornithine:2-oxo-acid aminotransferase | 2-Oxoglutarate + Ornithine ⇌ L-Glutamate + L-Glutamate5-semialdehyde | cytosol | 2.6.1.13 | gma:AciX8_1967 | -
Amino-Acid N-Acetyltransferase | Acetyl-CoA + L-Glutamate → CoA + H+ + N-Acetyl-L-glutamate | cytosol | 2.3.1.1 | ard:AXF14_09445 or satk:SA2016_3734 or bam:Bamb_5753 or actz:CWT12_11070 | -
ACETYLGLUTKIN-RXN | ATP + N-Acetyl-L-glutamate ⇌ ADP + n-acetylglutamyl-phosphate | cytosol | 2.7.2.8 | avc:NCTC10951_01012 | -
N-Acetyl-G-Glutamyl-Phosphate Reductase, Irreversible, Mitochondrial | n-acetylglutamyl-phosphate + NADPH + H+ ⇌ NADP + Phosphate + 2-Acetamido-5-oxopentanoate | cytosol | 1.2.1.38 | ard:AXF14_09440 | -
2-N-acetyl-L-ornithine:2-oxoglutarate 5-aminotransferase | 2-Oxoglutarate + N-Acetylornithine ⇌ 2-Acetamido-5-oxopentanoate + L-Glutamate | cytosol | 2.6.1.11 | ard:AXF14_09455 | -
L-Glutamate 5-semialdehyde:NAD+ oxidoreductase | H2O + NAD + L-Glutamate5-semialdehyde ⇌ NADH + L-Glutamate + 2 H+ | cytosol | 1.2.1.88, 1.5.1.12 | avc:NCTC10951_00520 | -
ATP-L-glutamate 5-phosphotransferase | ATP + L-Glutamate ⇌ ADP + L-Glutamyl 5-phosphate | cytosol | 2.7.2.11 | asla:NCTC11923_01582 | -
Glutamate-5-Semialdehyde Dehydrogenase, Glyoxysome | NADPH + L-Glutamyl 5-phosphate + H+ → NADP + Phosphate + L-Glutamate5-semialdehyde | cytosol | 1.2.1.41 | acq:AM609_04850 | -
L-Ornithine Ammonia-Lyase (Cyclizing; L-Proline-Forming) | Ornithine → L-Proline + NH3 | cytosol | 4.3.1.12 | car:cauri_1343 | -
1-pyrroline-5-carboxylate reductase | L-Proline + NADP ⇌ NADPH + 2 H+ + 1-Pyrroline-5-carboxylate | cytosol | 1.5.1.2 | ahw:NCTC11636_00834 | -
1-pyrroline-5-carboxylate reductase | NAD + L-Proline ⇌ NADH + 2 H+ + 1-Pyrroline-5-carboxylate | cytosol | 1.5.1.2 | ahw:NCTC11636_00834 | -
Creatinine iminohydrolase | Creatinine + H2O + H+ ⇌ N-Methylhydantoin + NH3 | cytosol | 3.5.4.1, 3.5.4.21 | sfa:Sfla_2548 | -
4-Guanidinobutanamide amidohydrolase | 4-Guanidinobutanamide + H2O → 4-Guanidinobutanoate + NH3 | cytosol | 3.5.1.4 | vei:Veis_0353 or lagg:B0E33_10030 | -
L-erythro-4-Hydroxyglutamate:NAD+ oxidoreductase | 4-Hydroxy-L-glutamate + NADH + 2 H+ ⇌ L-4-Hydroxyglutamatesemialdehyde + H2O + NAD | cytosol | 1.5.1.12, 1.5.99.8 | avc:NCTC10951_00520 | -
Creatinine amidohydrolase | Creatinine + H2O ⇌ Creatine | cytosol | 3.5.2.10 | ahw:NCTC11636_00329 | -
rxn05124 | gamma-L-Glutamylputrescine + H2O + O2 → gamma-glutamyl-gamma-butyraldehyde + NH3 + H2O2 | cytosol | 1.4.3.-, 1.4.3.M3 | bac:BamMC406_5161 | -
ARGININE-DEIMINASE-RXN | H2O + L-Arginine → NH3 + Citrulline | cytosol | 3.5.3.6 | dco:SAMEA4475696_1119 | -
HPROa | trans-4-Hydroxy-L-proline + NAD ⇌ 3-Hydroxy-L-1-pyrroline-5-carboxylate + NADH + 2 H+ | cytosol | 1.5.1.2 | ahw:NCTC11636_00834 | -
L-hydroxyproline dehydrogenase (NADP) | NADP + trans-4-Hydroxy-L-proline ⇌ NADPH + 2 H+ + 3-Hydroxy-L-1-pyrroline-5-carboxylate | cytosol | 1.5.1.2 | ahw:NCTC11636_00834 | -

Genes: acq:AM609_04850, non:NOS3756_29940, avc:NCTC10951_02870, ard:AXF14_09445, satk:SA2016_3734, bam:Bamb_5753, actz:CWT12_11070, sfa:Sfla_2548, ard:AXF14_09455, vei:Veis_0353, lagg:B0E33_10030, ard:AXF14_09440, avc:NCTC10951_00520, avc:NCTC10951_01012, ahw:NCTC11636_00329, asla:NCTC11923_01582, bac:BamMC406_5161, dco:SAMEA4475696_1119, avc:NCTC10951_00766, acto:C3V41_07180, ahw:NCTC11636_00834, avc:NCTC10951_00764, gma:AciX8_1967, car:cauri_1343

Subsystem: Arginine and proline metabolism